Pathway: Viral life cycle - HIV-1 - Mycobacteroides abscessus subsp. bolletii 50594
KEGG pathway mabb03250
Organism: Mycobacteroides abscessus subsp. bolletii 50594 (Prokaryotes > Bacteria > Actinomycetota > Mycobacteroides)
Projected from a reference pathway through KEGG orthologs, so not all of it need apply to this organism.
Class: Genetic Information Processing > Information processing in viruses

Genes
- MASS_0025: peptidyl-prolyl cis-trans isomerase [K03767; EC 5.2.1.8]
